Phenylalanine, tyrosine and tryptophan biosynthesis in Corynebacterium argentoratense DSM 44202
Subsystem of 1348662.3 (emmamglass/ProbioticsAndWomensHealth), a genome-scale metabolic model of Corynebacterium argentoratense DSM 44202. It holds 18 reactions and 21 genes.
The model file names no subsystems; reactions are grouped by the subsystem or pathway that their identifiers have in BiGG, VMH, KEGG or MetaCyc, so a group may be only a fragment of its pathway.
Gene identifiers with a prefix, such as caz:CARG_05285, appear to be sequence matches in KEGG and can belong to other species.

1. ATP:shikimate 3-phosphotransferase, EC 2.7.1.71
   ATP + Shikimate ⇌ ADP + H+ + 3-phosphoshikimate  (cytosol)
   Genes: caz:CARG_05285

2. 3-Phosphoshikimate 1-Carboxyvinyltransferase, EC 2.5.1.19
   Phosphoenolpyruvate + 3-phosphoshikimate → 5-O--1-Carboxyvinyl-3-phosphoshikimate + Phosphate  (cytosol)
   Genes: caz:CARG_01905

3. Chorismate Synthase, EC 4.2.3.5
   5-O--1-Carboxyvinyl-3-phosphoshikimate → Phosphate + Chorismate  (cytosol)
   Genes: caz:CARG_05290

4. ANS, EC 4.1.3.27
   L-Glutamine + Chorismate → Anthranilate + Pyruvate + L-Glutamate + H+  (cytosol)
   Genes: caz:CARG_09585 or caz:CARG_09590

5. ANPRT, EC 2.4.2.18
   Anthranilate + PRPP → N-5-phosphoribosyl-anthranilate + PPi + H+  (cytosol)
   Genes: caz:CARG_09595 or daa:AKL17_1428

6. Pra Isomerase, EC 5.3.1.24
   N-5-phosphoribosyl-anthranilate ⇌ 1-(2-carboxyphenylamino)-1-deoxyribulose 5-phosphate  (cytosol)
   Genes: caz:CARG_09600

7. 1-(2-Carboxyphenylamino)-1-deoxy-D-ribulose-5-phosphate, EC 4.1.1.48
   1-(2-carboxyphenylamino)-1-deoxyribulose 5-phosphate + H+ → Indoleglycerol phosphate + H2O + CO2  (cytosol)
   Genes: caz:CARG_06225 or caz:CARG_09600

8. (1S,2R)-1-C-(Indol-3-Yl)Glycerol 3-Phosphate D-Glyceraldehyde-3-Phosphate-Lyase, EC 4.1.2.8, 4.2.1.20
   Indoleglycerol phosphate ⇌ indol + Glyceraldehyde3-phosphate  (cytosol)
   Genes: caz:CARG_09605 or caz:CARG_09610

9. L-Serine hydro-lyase (adding indoleglycerol-phosphate), EC 4.2.1.122, 4.2.1.20
   L-Serine + indol → L-Tryptophan + H2O  (cytosol)
   Genes: caz:CARG_09605 or caz:CARG_09610

10. Chorismate Pyruvate-Lyase (Amino-Accepting; Anthranilate-Forming), EC 4.1.3.27
   NH3 + Chorismate → H2O + Pyruvate + H+ + Anthranilate  (cytosol)
   Genes: caz:CARG_09585 or caz:CARG_09590

11. Chorismate Mutase, EC 5.4.99.5
   Chorismate → Prephenate  (cytosol)
   Genes: caz:CARG_02750

12. Prephenate Dehydratase, EC 4.2.1.51, 4.2.1.91
   H+ + Prephenate → H2O + CO2 + Phenylpyruvate  (cytosol)
   Genes: caz:CARG_09310 or pba:PSEBR_a2756 or cun:Cul210932_2191

13. Prephenate Dehydrogenase, EC 1.3.1.12
   NAD + Prephenate → NADH + CO2 + p-hydroxyphenylpyruvate  (cytosol)
   Genes: caz:CARG_00395

14. Shikimate 5-Dehydrogenase, EC 1.1.1.25, 1.1.1.282
   NADP + Shikimate ⇌ 3-Dehydroshikimate + NADPH + H+  (cytosol)
   Genes: caz:CARG_05300 or ptp:RCA23_c30470

15. 3-DEHYDROQUINATE-DEHYDRATASE-RXN, EC 4.2.1.10
   5-Dehydroquinate ⇌ H2O + 3-Dehydroshikimate  (cytosol)
   Genes: caz:CARG_05275

16. L-Arogenate hydro-lyase (decarboxylating), EC 4.2.1.51, 4.2.1.91
   Pretyrosine + H+ → H2O + CO2 + L-Phenylalanine  (cytosol)
   Genes: caz:CARG_09310 or pba:PSEBR_a2756 or cun:Cul210932_2191

17. Dahpsyn-Rxn.N, EC 2.5.1.54, 4.1.2.15
   H2O + Phosphoenolpyruvate + D-Erythrose4-phosphate → Phosphate + DAHP  (cytosol)
   Genes: caz:CARG_06745

18. 3-Dehydroquinate-Synthase-Rxn.D, EC 4.2.3.4
   DAHP → 5-Dehydroquinate + Phosphate  (cytosol)
   Genes: caz:CARG_05280